Lactobacillus taiwanensis strain 111u (Tjmoutinho/Lactobacillus): Pyrimidine metabolism
Organism: Lactobacillus taiwanensis
37 reactions and 33 genes.
The model file names no subsystems; reactions are grouped by the subsystem or pathway that their identifiers have in BiGG, VMH, KEGG or MetaCyc, so a group may be only a fragment of its pathway.

- ATP + CMP + H+ <-> ADP + CDP in the cytosol. ATP:CMP phosphotransferase (EC 2.7.4.14, 2.7.4.25), encoded by 508451_._15_._peg_._244.
- CDP + trdrd -> H2O + dCDP + trdox in the cytosol. 2'-Deoxycytidine diphosphate:oxidized-thioredoxin 2'-oxidoreductase (EC 1.17.4.1), encoded by 508451_._15_._peg_._1926.
- ATP + H+ + dCMP <-> ADP + dCDP in the cytosol. ATP:dCMP phosphotransferase (EC 2.7.4.14, 2.7.4.25), encoded by 508451_._15_._peg_._244.
- NADPH + H+ + trdox <-> NADP + trdrd in the cytosol. NADPH:oxidized-thioredoxin oxidoreductase (EC 1.6.4.5, 1.8.1.9), encoded by 508451_._15_._peg_._1081 or 508451_._15_._peg_._1626.
- CTP + trdrd -> H2O + dCTP + trdox in the cytosol. 2'-Deoxyuridine 5'-triphosphate:oxydized-thioredoxin 2'-oxidoreductase (EC 1.17.4.2), encoded by 508451_._15_._peg_._1133.
- 2 H2O + dCTP <-> PPi + NH3 + H+ + dUMP in the cytosol. dCTP aminohydrolase (dUMP-forming) (EC 3.5.4.30), encoded by 508451_._15_._peg_._472.
- ATP + Deoxyuridine <-> ADP + H+ + dUMP in the cytosol. ATP:deoxyuridine 5'-phosphotransferase (EC 2.7.1.21), encoded by 508451_._15_._peg_._75.
- ATP + H+ + dUMP <-> ADP + dUDP in the cytosol. ATP:dUMP phosphotransferase (EC 2.7.4.4, 2.7.4.9), encoded by 508451_._15_._peg_._657.
- 5-10-Methylenetetrahydrofolate + dUMP -> dTMP + Dihydrofolate in the cytosol. 5,10-Methylenetetrahydrofolate:dUMP C-methyltransferase (EC 2.1.1.45), encoded by 508451_._15_._peg_._585.
- ATP + Thymidine <-> ADP + H+ + dTMP in the cytosol. ATP:thymidine 5'-phosphotransferase (EC 2.7.1.21), encoded by 508451_._15_._peg_._75.
- ATP + H+ + dTMP <-> ADP + dTDP in the cytosol. ATP:dTMP phosphotransferase (EC 2.7.4.12, 2.7.4.13, 2.7.4.9), encoded by 508451_._15_._peg_._1010.
- UTP + trdrd -> H2O + dUTP + trdox in the cytosol. 2'-Deoxyuridine 5'-triphosphate:oxydized-thioredoxin 2'-oxidoreductase (EC 1.17.4.2), encoded by 508451_._15_._peg_._1133.
- H2O + dUTP -> PPi + 2 H+ + dUMP in the cytosol. dUTP nucleotidohydrolase (EC 3.6.1.19, 3.6.1.23), encoded by 508451_._15_._peg_._973.
- UDP + trdrd -> H2O + dUDP + trdox in the cytosol. 2'-Deoxyuridine 5'-diphosphate:oxidized-thioredoxin 2'-oxidoreductase (EC 1.17.4.1), encoded by 508451_._15_._peg_._1926.
- H2O + H+ + dCMP -> NH3 + dUMP in the cytosol. dCMP aminohydrolase (EC 3.5.4.12), encoded by 508451_._15_._peg_._815.
- PRPP + Orotate -> PPi + H+ + Orotidylic acid in the cytosol. Orotidine-5'-phosphate:diphosphate phospho-alpha-D-ribosyl-transferase (EC 2.4.2.10), encoded by 508451_._15_._peg_._518.
- H+ + Orotidylic acid -> CO2 + UMP in the cytosol. orotidine-5'-phosphate carboxy-lyase (UMP-forming) (EC 4.1.1.23), encoded by 508451_._15_._peg_._517.
- GTP + Uridine <-> GDP + H+ + UMP in the cytosol. GTP:uridine 5'-phosphotransferase (EC 2.7.1.48), encoded by 508451_._15_._peg_._1493.
- ATP + H+ + UMP <-> ADP + UDP in the cytosol. ATP:UMP phosphotransferase (EC 2.7.4.14, 2.7.4.22, 2.7.4.4), encoded by 508451_._15_._peg_._932 or 508451_._15_._peg_._657.
- ATP + Uridine <-> ADP + H+ + UMP in the cytosol. ATP:uridine 5'-phosphotransferase (EC 2.7.1.48), encoded by 508451_._15_._peg_._1493.
- ITP + Uridine <-> H+ + IDP + UMP in the cytosol. ITP:uridine 5'-phosphotransferase (EC 2.7.1.48), encoded by 508451_._15_._peg_._1493.
- ITP + Cytidine <-> CMP + H+ + IDP in the cytosol. ITP:cytidine 5'-phosphotransferase (EC 2.7.1.48), encoded by 508451_._15_._peg_._244.
- H2O + S-Dihydroorotate <-> H+ + N-Carbamoyl-L-aspartate in the cytosol. (S)-Dihydroorotate amidohydrolase (EC 3.5.2.3), encoded by 508451_._15_._peg_._513.
- GTP + Cytidine <-> GDP + CMP + H+ in the cytosol. GTP:cytidine 5'-phosphotransferase (EC 2.7.1.-, 2.7.1.48), encoded by 508451_._15_._peg_._1493.
- H2O + 2',3'-Cyclic CMP -> H+ + 3'-CMP in the cytosol. 2',3'-Cyclic CMP 3'-nucleotidohydrolase (EC 3.1.4.16), encoded by 508451_._15_._peg_._231.
- H2O + 2',3'-Cyclic UMP -> H+ + 3'-UMP in the cytosol. 2',3'-Cyclic UMP 3'-nucleotidohydrolase (EC 3.1.4.16), encoded by 508451_._15_._peg_._231.
- H2O + ATP + L-Glutamine + UTP -> ADP + Phosphate + L-Glutamate + CTP + 2 H+ in the cytosol. UTP:L-glutamine amido-ligase (ADP-forming) (EC 6.3.4.2), encoded by 508451_._15_._peg_._839.
- ATP + NH3 + UTP <-> ADP + Phosphate + CTP + 2 H+ in the cytosol. UTP:ammonia ligase(ADP-forming) (EC 6.3.4.2), encoded by 508451_._15_._peg_._839.
- H2O + 2 ATP + L-Glutamine + H2CO3 -> 2 ADP + Phosphate + L-Glutamate + 2 H+ + Carbamoylphosphate in the cytosol. hydrogen-carbonate:L-glutamine amido-ligase (ADP-forming, carbamate-phosphorylating) (EC 6.3.5.5), encoded by (508451_._15_._peg_._434 or 508451_._15_._peg_._511) and (508451_._15_._peg_._435 or 508451_._15_._peg_._512).
- L-Aspartate + Carbamoylphosphate -> Phosphate + H+ + N-Carbamoyl-L-aspartate in the cytosol. Carbamoyl-phosphate:L-aspartate carbamoyltransferase (EC 2.1.3.2), encoded by 508451_._15_._peg_._514.
- ATP + Cytidine <-> ADP + CMP + H+ in the cytosol. ATP:cytidine 5'-phosphotransferase (EC 2.7.1.-, 2.7.1.213, 2.7.1.48), encoded by 508451_._15_._peg_._1493.
- UTP + Cytidine <-> UDP + CMP + H+ in the cytosol. UTP:cytidine 5'-phosphotransferase (EC 2.7.1.48), encoded by 508451_._15_._peg_._1493.
- H2O + H+ + Deoxycytidine -> NH3 + Deoxyuridine in the cytosol. Deoxycytidine aminohydrolase (EC 3.5.4.14, 3.5.4.5), encoded by 508451_._15_._peg_._472 or 508451_._15_._peg_._664.
- H2O + H+ + Cytidine -> NH3 + Uridine in the cytosol. Cytidine aminohydrolase (EC 3.5.4.5), encoded by 508451_._15_._peg_._472 or 508451_._15_._peg_._664.
- Phosphate + Uridine <-> Uracil + Ribose 1-phosphate in the cytosol. Uridine:phosphate alpha-D-ribosyltransferase (EC 2.4.2.2, 2.4.2.3), encoded by 508451_._15_._peg_._464 or 508451_._15_._peg_._465.
- Uracil + ribose-5-phosphate -> H2O + Pseudouridine 5'-phosphate in the cytosol. uracil hydro-lyase (adding D-ribose 5-phosphate;pseudouridine-5'-phosphate-forming) (EC 3.2.-.-, 4.2.1.70), encoded by 508451_._15_._peg_._102 and 508451_._15_._peg_._241 and 508451_._15_._peg_._436.
- Uracil + PRPP -> PPi + H+ + UMP in the cytosol. UMP:diphosphate phospho-alpha-D-ribosyltransferase (EC 2.4.2.9), encoded by (508451_._15_._peg_._510 or 508451_._15_._peg_._515) and 508451_._15_._peg_._79.

Genes: 508451_._15_._peg_._244, 508451_._15_._peg_._1133, 508451_._15_._peg_._517, 508451_._15_._peg_._815, 508451_._15_._peg_._518, 508451_._15_._peg_._513, 508451_._15_._peg_._1493, 508451_._15_._peg_._231, 508451_._15_._peg_._75, 508451_._15_._peg_._102, 508451_._15_._peg_._241, 508451_._15_._peg_._436, 508451_._15_._peg_._510, 508451_._15_._peg_._515, 508451_._15_._peg_._79, 508451_._15_._peg_._839, 508451_._15_._peg_._514, 508451_._15_._peg_._434, 508451_._15_._peg_._511, 508451_._15_._peg_._435, 508451_._15_._peg_._512, 508451_._15_._peg_._472, 508451_._15_._peg_._464, 508451_._15_._peg_._465, 508451_._15_._peg_._657, 508451_._15_._peg_._664, 508451_._15_._peg_._1926, 508451_._15_._peg_._932, 508451_._15_._peg_._973, 508451_._15_._peg_._1010, 508451_._15_._peg_._1081, 508451_._15_._peg_._1626, 508451_._15_._peg_._585